blankName (saracardoso/Metabolic_Models): Pyrimidine metabolism
Organism: Homo sapiens
73 reactions and 75 genes.

reaction | equation | compartment | EC | gene rule | PMID
MAR04030 | ADP + CTP ⇌ ATP + CDP | mitochondria | 2.7.4.6 | NME1-NME2 or NME3 or NME4 or NME5 or NME7 or NME6 or NME1 or NME2 | 132087
MAR04670 | ADP + dCTP → ATP + dCDP | cytosol | 2.7.4.6 | NME1-NME2 or NME3 or NME4 or NME5 or NME7 or NME6 or NME1 or NME2 | 11768308, 2546816, 2832402 Closed in the default model.
MAR04512 | ADP + dCDP ⇌ ATP + dCMP | cytosol | 2.7.4.14 | CMPK1 | 10462544, 11912132
MAR04510 | dCMP + H2O → deoxycytidine + Pi | cytosol | 3.1.3.5 | ACP3 or NT5C2 or NT5C1A or NT5C3A or NT5C or NT5E or NT5C3B or RBAK or NT5C1B or NT5M or NT5C1B-RDH14 | 11690631, 17405878, 6284244, 7999131 Closed in the default model.
MAR04513 | ATP + deoxycytidine → ADP + dCMP + H+ | cytosol | 2.7.1.74 | DCK | 12036920, 1657002, 213049, 8399394, 9342341, 9593124
MAR04514 | deoxycytidine + H2O → deoxyuridine + NH3 | cytosol | 3.5.4.14 | AICDA or CDA | - Closed in the default model.
MAR06623 | deoxyuridine + dGTP → dGDP + dUMP + H+ | cytosol | 2.7.1.21 | TK1 | 11812127
MAR04642 | dUMP + H2O → deoxyuridine + Pi | cytosol | 3.1.3.- | NT5C or NT5M | - Closed in the default model.
MAR04644 | 5,10-methylene-THF + dUMP ⇌ dihydrofolate + dTMP | cytosol | 2.1.1.45 | TYMS | 15375535, 15992031, 34155, 3567221, 8621617
MAR04056 | dTMP + H2O → Pi + thymidine | cytosol | 3.1.3.5, 3.1.3.35 | ACP3 or NT5C2 or NT5C1A or NT5C3A or NT5C or NT5E or NT5C3B or RBAK or NT5C1B or NT5M or NT5C1B-RDH14 | 14235544, 15262124, 15990964 Closed in the default model.
MAR04485 | 2-deoxy-D-ribose-1-phosphate + thymine ⇌ Pi + thymidine | cytosol | 2.4.2.1, 2.4.2.4 | TYMP or PNP | 15262124, 15990964
MAR04637 | ADP + dTDP ⇌ ATP + dTMP | cytosol | 2.7.4.12, 2.7.4.9 | DTYMK | 8845311
MAR04675 | ATP + dUDP → ADP + dUTP | mitochondria | 2.7.4.6 | NME1-NME2 or NME3 or NME4 or NME5 or NME7 or NME6 or NME1 or NME2 | 132087 Closed in the default model.
MAR04643 | dUTP + H2O → dUMP + H+ + PPi | mitochondria | 3.6.1.23, 3.6.1.19 | ITPA or DUT | 8631816
MAR06621 | dUTP + H2O + oxidized thioredoxin ⇌ thioredoxin + UTP | mitochondria | 1.17.4.1 | (RRM2B and TXN2 and RRM1 and RRM2) or (RRM2B and TXN and RRM1 and RRM2) | 6997299, 8483833
Ribonucleoside-Diphosphate Reductase | thioredoxin + UTP → dUTP + H2O + oxidized thioredoxin | mitochondria | 1.17.4.1 | - | 6997299, 8483833 Closed in the default model.
MAR06615 | dADP + dTTP → dATP + dTDP | mitochondria | 2.7.4.6 | NME1-NME2 or NME3 or NME4 or NME5 or NME7 or NME6 or NME1 or NME2 | 3026468 Closed in the default model.
MAR06612 | dADP + dTDP ⇌ dATP + dTMP | mitochondria | 2.7.4.9 | DTYMK | 8024690
MAR04484 | dTMP + H2O → Pi + thymidine | mitochondria | 3.1.3.5, 3.1.3.35 | ACP3 or NT5C2 or NT5C1A or NT5C3A or NT5C or NT5E or NT5C3B or RBAK or NT5C1B or NT5M or NT5C1B-RDH14 | 14235544, 15262124, 15990964 Closed in the default model.
DTMP Kinase in Mitochondria | ATP + dTMP → ADP + dTDP | mitochondria | - | DTYMK | 17403938
MAR06616 | dADP + dTTP → dATP + dTDP | nucleus | 2.7.4.6 | NME1-NME2 or NME3 or NME4 or NME5 or NME7 or NME6 or NME1 or NME2 | 3026468 Closed in the default model.
MAR03793 | 2-methyl-3-oxopropanoate + alanine → D-3-amino-isobutanoate + pyruvate | mitochondria | 2.6.1.40 | AGXT2 | 5773299 Closed in the default model.
MAR03931 | H+ + NADPH + oxidized thioredoxin → NADP+ + thioredoxin | cytosol | 1.8.1.9 | TXNRD2 or TXNRD3 or TXNRD1 | 10462449, 11060283, 15110392
MAR04008 | ADP + UDP ⇌ ATP + UMP | cytosol | 2.7.4.14, 2.7.4.4 | CMPK1 | 10462544, 11912132, 132087, 7581800, 8867780
MAR03970 | H2O + UMP → Pi + uridine | cytosol | 3.1.3.5 | NT5C2 or NT5C1A or NT5C3A or NT5C or NT5E or NT5C3B or NT5C1B or NT5M or NT5C1B-RDH14 | - Closed in the default model.
MAR03969 | ITP + uridine → H+ + IDP + UMP | cytosol | 2.7.1.48 | UCK1 or UCK2 | - Closed in the default model.
MAR04579 | Pi + uridine ⇌ ribose-1-phosphate + uracil | cytosol | 2.4.2.3 | UPP2 or UPP1 | 8339277
MAR04343 | PRPP + uracil → PPi + UMP | cytosol | 2.4.2.9 | UPRT | -
MAR04345 | 5,6-Dihydrouracil + NADP+ ⇌ H+ + NADPH + uracil | cytosol | 1.3.1.2 | DPYD | 15450176, 8429016
MAR05299 | ATP + uridine → ADP + H+ + UMP | cytosol | 2.7.1.48 | UCK1 or UCK2 or UCKL1 | 11306702, 9923963 Closed in the default model.
MAR05352 | dUTP + uridine → dUDP + H+ + UMP | cytosol | 2.7.1.48 | UCK1 or UCK2 or UCKL1 | 11306702, 11494055, 64250, 9923963 Closed in the default model.
MAR04673 | ADP + dUTP ⇌ ATP + dUDP | cytosol | 2.7.4.6 | NME1-NME2 or NME3 or NME4 or NME5 or NME7 or NME6 or NME1 or NME2 | 132087
MAR04034 | 2 ATP + glutamine + H2O + HCO3- → 2 ADP + carbamoyl-phosphate + glutamate + 2 H+ + Pi | cytosol | 6.3.5.5 | CAD | 2472341, 29209, 8089153
MAR04036 | H+ + orotidine-5-phosphate → CO2 + UMP | cytosol | 4.1.1.23 | UMPS | 856170, 8631878, 9042911 Closed in the default model.
MAR04059 | H2O + UDP → H+ + Pi + UMP | endoplasmic reticulum | 3.6.1.5, 3.6.1.6 | ENTPD2 or ENTPD1 or ENTPD3 or CANT1 or ENTPD5 or ENTPD8 or ENTPD4 or ENTPD6 | 10858452
MAR04060 | H2O + UDP → H+ + Pi + UMP | extracellular | 3.6.1.5, 3.6.1.6 | ENTPD2 or ENTPD1 or ENTPD3 or CANT1 or ENTPD5 or ENTPD8 or ENTPD4 or ENTPD6 | 10858452 Closed in the default model.
MAR04127 | H2O + UDP-glucose → glucose-1-phosphate + 2 H+ + UMP | cytosol | 3.6.1.8, 3.6.1.9, 3.6.1.45 | ENPP3 or NUDT14 or ENPP1 | 11579996, 11946484, 12429023, 12846830, 1315502, 2822037, 2848456, 3001038, 4403504, 7532398, 7860751, 8001561 Closed in the default model.
MAR04177 | CMP + H2O → cytidine + Pi | cytosol | 3.1.3.5 | ACP3 or NT5C2 or NT5C1A or NT5C3A or NT5C or NT5E or NT5C3B or RBAK or NT5C1B or NT5M or NT5C1B-RDH14 | 7479738
MAR04182 | cytidine + GTP → CMP + GDP + H+ | cytosol | 2.7.1.- | FAM20B or FN3KRP or NOL9 or FN3K or FGGY | - Closed in the default model.
MAR04580 | cytidine + H2O → NH3 + uridine | cytosol | 3.5.4.5 | AICDA or CDA or APOBEC4 | 17066440, 17560270, 17640070, 17672864, 18306229 Closed in the default model.
MAR04676 | cytidine + dUTP → CMP + dUDP + H+ | cytosol | 2.7.1.48 | UCK1 or UCK2 or UCKL1 | 11306702, 9923963 Closed in the default model.
MAR04179 | CMP + H2O → cytidine + Pi | extracellular | 3.1.3.5 | ACP3 or NT5C2 or NT5C1A or NT5C3A or NT5C or NT5E or NT5C3B or RBAK or NT5C1B or NT5M or NT5C1B-RDH14 | 7479738
MAR04192 | CTP + H2O → CDP + H+ + Pi | extracellular | 3.6.1.5 | ENTPD1 or ENTPD3 or ENTPD8 | 15652174, 16752921, 17095758
MAR04183 | CDP + H2O → CMP + H+ + Pi | extracellular | 3.6.1.5 | ENTPD1 or ENTPD3 or ENTPD8 | 15652174, 16752921, 17095758 Closed in the default model.
MAR04210 | H+ + PEP + UDP → pyruvate + UTP | cytosol | 2.7.1.40 | PKM or PKLR | 1009117, 7154942
MAR06627 | dTDP + H+ + PEP ⇌ dTTP + pyruvate | cytosol | 2.7.1.40 | PKM or PKLR | 8967971, 10585400
MAR06614 | dADP + dTTP → dATP + dTDP | cytosol | 2.7.4.6 | NME1-NME2 or NME3 or NME4 or NME5 or NME7 or NME6 or NME1 or NME2 | 3026468 Closed in the default model.
MAR04635 | ADP + dTTP → ATP + dTDP | cytosol | 2.7.4.6 | NME1-NME2 or NME3 or NME4 or NME5 or NME7 or NME6 or NME1 or NME2 | 132087 Closed in the default model.
MAR04006 | ADP + UTP → ATP + UDP | cytosol | 2.7.4.6 | NME1-NME2 or NME3 or NME4 or NME5 or NME7 or NME6 or NME1 or NME2 | 132087 Closed in the default model.
MAR04032 | ATP + NH3 + UTP → ADP + CTP + H+ + Pi | cytosol | 6.3.4.2 | CTPS2 or CTPS1 | 10064135, 7695960, 8365402, 932036
MAR04028 | ADP + CTP → ATP + CDP | cytosol | 2.7.4.6 | NME1-NME2 or NME3 or NME4 or NME5 or NME7 or NME6 or NME1 or NME2 | 132087 Closed in the default model.
MAR04194 | ATP + glutamine + H2O + UTP → ADP + CTP + glutamate + 2 H+ + Pi | cytosol | 6.3.4.2 | CTPS2 or CTPS1 | 16820675, 932036 Closed in the default model.
MAR04211 | H2O + UTP → H+ + PPi + UMP | extracellular | 3.6.1.19 | ITPA | 15652174, 16752921, 17095758
MAR04346 | 5,6-Dihydrouracil + H2O → 3-ureidopropionate + H+ | cytosol | 3.5.2.2 | DPYSL2 or DPYSL3 or DPYS | 2827580 Closed in the default model.
MAR04470 | H+ + NADH + thymine → dihydrothymine + NAD+ | cytosol | 1.3.1.2 | DPYD | 1260500, 8615641
MAR04736 | dihydrothymine + H2O → 3-ureidoisobutyrate + H+ | cytosol | 3.5.2.2 | DPYS | 17065093 Closed in the default model.
MAR04819 | 3-ureidoisobutyrate + H+ + H2O → CO2 + D-3-amino-isobutanoate + NH3 | cytosol | 3.5.1.6 | UPB1 | 10542323, 3678231 Closed in the default model.
Beta-Ureidopropionase (D-3-Amino-Isobutanoate Forming) | 3-ureidoisobutyrate + 2 H+ + H2O → CO2 + D-3-amino-isobutanoate + NH4+ | cytosol | 3.5.1.6 | UPB1 | 11508704, 5773299 Closed in the default model.
MAR04471 | H+ + NADH + thymine → dihydrothymine + NAD+ | mitochondria | 1.3.1.2 | DPYD | 1260500, 8615641
MAR04472 | H+ + NADPH + thymine → dihydrothymine + NADP+ | cytosol | 1.3.1.2 | DPYD | 15450176
MAR04577 | orotidine-5-phosphate + PPi → orotate + PRPP | cytosol | 2.4.2.10 | UMPS | 6338005 Closed in the default model.
MAR04575 | (S)-dihydroorotate [cytosol] + ubiquinone [mitochondria] ⇌ orotate [cytosol] + ubiquinol [mitochondria] | several | 1.3.5.2, 1.3.1.14 | DHODH | 184741, 199900, 216313, 2540819, 3733756, 6186531, 7196415, 8925840, 9179295
MAR04608 | (S)-dihydroorotate + H2O → H+ + N-carbamoyl-L-aspartate | cytosol | 3.5.2.3 | CAD | 2903106, 4831620 Closed in the default model.
MAR04050 | H+ + N-carbamoyl-L-aspartate + Pi → aspartate + carbamoyl-phosphate | cytosol | 2.1.3.2 | CAD | 13319326, 29209 Closed in the default model.
MAR04672 | dCTP + H2O → dUTP + NH3 | cytosol | 3.5.4.13 | - | - Closed in the default model.
DUTP Diphosphatase | dUTP + H2O → dUMP + H+ + PPi | cytosol | - | - | - Closed in the default model.
MAR06622 | thioredoxin + UTP → dUTP + H2O + oxidized thioredoxin | nucleus | 1.17.4.1 | (RRM2B and TXN2 and RRM1 and RRM2) or (RRM2B and TXN and RRM1 and RRM2) | 6997299, 8483833 Closed in the default model.
MAR06624 | deoxyuridine + dGTP → dGDP + dUMP + H+ | mitochondria | 2.7.1.21 | TK2 | 11812127
MAR08072 | 2-deoxy-D-ribose-1-phosphate + H2O → deoxyribose + Pi | cytosol | - | - | -
MAR08637 | cytosine + H2O → NH3 + uracil | cytosol | - | - | -
2-Deoxyguanosine 5-Triphosphate Pyrophosphohydrolase | H2O + dGTP ⇌ H+ + PPi + dGMP | extracellular | 3.6.1.19 | ITPA | 15652174, 16752921, 17095758
DTTP Nucleotidohydrolase | H2O + dTTP → H+ + Pi + dTDP | extracellular | 3.6.1.39 | ENTPD1 or ENTPD3 or ENTPD8 | 1320895, 6097526, 6297538 Closed in the default model.
DTDP Diphosphohydrolase | H2O + dTDP → H+ + Pi + dTMP | extracellular | 3.6.1.5 | ENTPD1 or ENTPD3 or ENTPD8 | 15652174, 16752921, 17095758 Closed in the default model.